Path2Models BMID000000140960: Fatty acid biosynthesis
Organism: Streptococcus pneumoniae serotype 19F (strain G54)
47 reactions and 12 genes.
The model assigns no subsystems; reactions are grouped by the KEGG pathway of their KEGG reaction, so a group may be only a fragment of its pathway. Arrows are two-way because the pipeline did not curate directions.

reaction | equation | compartment | EC | gene rule | PMID
MNXR1835_i: Hexadecanoyl-[acyl-carrier protein]:malonyl-CoA C-acyltransferase(decarboxylating, oxoacyl- and enoyl-reducing) | H(+) + NADH(2-) + trans-Hexadec-2-enoyl-[acp] ⇌ NAD(+) + palmitoyl-[acyl-carrier protein] | intracellular | 1.3.1.9, 2.3.1.86 | SPG_0385 | -
MNXR36453_i: R07762 | CO(2) + 3-Oxostearoyl-[acp] + holo-[acyl-carrier protein] ⇌ carboxyacetyl-[acyl-carrier protein] + palmitoyl-[acyl-carrier protein] | intracellular | 2.3.1.179, 2.3.1.199, 2.3.1.41 | SPG_0388 | -
MNXR26748_i: Oleoyl-[acyl-carrier protein] hydrolase | H2O + palmitoyl-[acyl-carrier protein] ⇌ H(+) + palmitate + holo-[acyl-carrier protein] | intracellular | 2.3.1.85, 3.1.2.14 | SPG_1349 | -
MNXR36491_i: R08163 | stearate + holo-[acyl-carrier protein] ⇌ Octadecanoyl-[acyl-carrier protein] + H2O | intracellular | 3.1.2.14 | SPG_1349 | -
MNXR1839_i: R07765 | H(+) + NADH(2-) + (2E)-Octadecenoyl-[acp] ⇌ Octadecanoyl-[acyl-carrier protein] + NAD(+) | intracellular | 1.3.1.93 | SPG_0385 | -
MNXR1831_i: Tetradecanoyl-[acyl-carrier protein]:malonyl-CoA C-acyltransferase(decarboxylating, oxoacyl- and enoyl-reducing) | H(+) + NADH(2-) + trans-Tetradec-2-enoyl-[acp] ⇌ myristoyl-[acyl-carrier protein] + NAD(+) | intracellular | 1.3.1.9, 2.3.1.86 | SPG_0385 | -
MNXR26747_i: R08159 | H2O + myristoyl-[acyl-carrier protein] ⇌ H(+) + myristate + holo-[acyl-carrier protein] | intracellular | 3.1.2.14 | SPG_1349 | -
MNXR35767_i: Oleoyl-[acyl-carrier-protein] hydrolase | oleate + holo-[acyl-carrier protein] ⇌ Oleoyl-[acyl-carrier protein] + H2O | intracellular | 3.1.2.14 | SPG_1349 | -
MNXR36855_i: Dodecanoyl-[acyl-carrier-protein] hydrolase | H2O + a dodecanoyl-[acp] ⇌ H(+) + laurate + holo-[acyl-carrier protein] | intracellular | 3.1.2.14, 3.1.2.21 | SPG_1349 | -
MNXR35617_i: acetyl-CoA:[acyl-carrier-protein] S-acetyltransferase | CoA + acetyl-[acyl-carrier protein] ⇌ acetyl-CoA(4-) + holo-[acyl-carrier protein] | intracellular | 2.3.1.179, 2.3.1.180, 2.3.1.38, 2.3.1.41, 2.3.1.85, 2.3.1.86 | SPG_0383 | -
MNXR36022_i: Acyl-[acyl-carrier-protein]:malonyl-[acyl-carrier-protein] C-acyltransferase (decarboxylating) | acetyl-[acyl-carrier protein] + carboxyacetyl-[acyl-carrier protein] ⇌ acetoacetyl-[acyl-carrier protein] + CO(2) + holo-[acyl-carrier protein] | intracellular | 2.3.1.179, 2.3.1.180, 2.3.1.41, 2.3.1.85, 2.3.1.86 | SPG_0383 or SPG_0388 | -
MNXR36129_i: Tetradecanoyl-[acyl-carrier protein]:malonyl-[acyl-carrier-protein] C-acyltransferase (decarboxylating) | CO(2) + 3-oxopalmitoyl-[acyl-carrier protein] + holo-[acyl-carrier protein] ⇌ carboxyacetyl-[acyl-carrier protein] + myristoyl-[acyl-carrier protein] | intracellular | 2.3.1.179, 2.3.1.180, 2.3.1.41, 2.3.1.85, 2.3.1.86 | SPG_0388 | -
MNXR54913_i: dodecanoyl-[acyl-carrier-protein]:malonyl-[acyl-carrier-protein] C-acyltransferase (decarboxylating) | CO(2) + 3-Oxotetradecanoyl-[acp] + holo-[acyl-carrier protein] ⇌ carboxyacetyl-[acyl-carrier protein] + a dodecanoyl-[acp] | intracellular | 2.3.1.179, 2.3.1.180, 2.3.1.41, 2.3.1.85, 2.3.1.86 | SPG_0388 | -
MNXR55308_i: Dodecanoyl-[acyl-carrier protein]:malonyl-CoA C-acyltransferase(decarboxylating, oxoacyl- and enoyl-reducing) | H(+) + NADH(2-) + trans-Dodec-2-enoyl-[acp] ⇌ a dodecanoyl-[acp] + NAD(+) | intracellular | 1.3.1.9, 2.3.1.86 | SPG_0385 | -
MNXR55309_i: Dodecanoyl-[acyl-carrier protein]: malonyl-CoA C-acyltransferase(decarboxylating, oxoacyl- and enoyl-reducing and thioester-hydrolysing) | H(+) + trans-Dodec-2-enoyl-[acp] + NADPH ⇌ NADP(+) + a dodecanoyl-[acp] | intracellular | 1.3.1.10, 2.3.1.85 | SPG_0385 | -
MNXR192_i: R07763 | H(+) + 3-Oxostearoyl-[acp] + NADPH ⇌ 3-Hydroxyoctadecanoyl-[acp] + NADP(+) | intracellular | 1.1.1.100 | SPG_0387 or SPG_0723 | -
MNXR148_i: R07764 | H2O + (2E)-Octadecenoyl-[acp] ⇌ 3-Hydroxyoctadecanoyl-[acp] | intracellular | 4.2.1.134 | SPG_0390 | -
MNXR190_i: (3R)-3-Hydroxypalmitoyl-[acyl-carrier-protein]:NADP+ oxidoreductase | H(+) + 3-oxopalmitoyl-[acyl-carrier protein] + NADPH ⇌ (3R)-3-Hydroxypalmitoyl-[acyl-carrier protein] + NADP(+) | intracellular | 1.1.1.100, 2.3.1.85, 2.3.1.86 | SPG_0387 or SPG_0723 | -
MNXR146_i: (3R)-3-Hydroxypalmitoyl-[acyl-carrier-protein] hydro-lyase | H2O + trans-Hexadec-2-enoyl-[acp] ⇌ (3R)-3-Hydroxypalmitoyl-[acyl-carrier protein] | intracellular | 2.3.1.85, 2.3.1.86, 4.2.1.59, 4.2.1.61 | SPG_0390 | -
MNXR188_i: (3R)-3-Hydroxytetradecanoyl-[acyl-carrier-protein]:NADP+ oxidoreductase | H(+) + 3-Oxotetradecanoyl-[acp] + NADPH ⇌ (3R)-3-Hydroxytetradecanoyl-[acyl-carrier protein] + NADP(+) | intracellular | 1.1.1.100, 2.3.1.85, 2.3.1.86 | SPG_0387 or SPG_0723 | -
MNXR144_i: (3R)-3-Hydroxypalmitoyl-[acyl-carrier-protein] hydro-lyase | H2O + trans-Tetradec-2-enoyl-[acp] ⇌ (3R)-3-Hydroxytetradecanoyl-[acyl-carrier protein] | intracellular | 2.3.1.85, 2.3.1.86, 4.2.1.59, 4.2.1.61 | SPG_0390 | -
MNXR186_i: (3R)-3-Hydroxydodecanoyl-[acyl-carrier-protein]:NADP+ oxidoreductase | H(+) + 3-Oxododecanoyl-[acp] + NADPH ⇌ (R)-3-Hydroxydodecanoyl-[acp] + NADP(+) | intracellular | 1.1.1.100, 2.3.1.85, 2.3.1.86 | SPG_0387 or SPG_0723 | -
MNXR142_i: (3R)-3-Hydroxybutanoyl-[acyl-carrier-protein] hydro-lyase | H2O + trans-Dodec-2-enoyl-[acp] ⇌ (R)-3-Hydroxydodecanoyl-[acp] | intracellular | 2.3.1.85, 2.3.1.86, 4.2.1.58, 4.2.1.59, 4.2.1.60, 4.2.1.61 | SPG_0390 | -
MNXR185_i: (3R)-3-Hydroxydecanoyl-[acyl-carrier-protein]:NADP+ oxidoreductase | H(+) + 3-Oxodecanoyl-[acp] + NADPH ⇌ (3R)-3-Hydroxydecanoyl-[acyl-carrier protein] + NADP(+) | intracellular | 1.1.1.100, 2.3.1.85, 2.3.1.86 | SPG_0387 or SPG_0723 | -
MNXR141_i: (3R)-3-Hydroxybutanoyl-[acyl-carrier-protein] hydro-lyase | H2O + trans-Dec-2-enoyl-[acp] ⇌ (3R)-3-Hydroxydecanoyl-[acyl-carrier protein] | intracellular | 2.3.1.85, 2.3.1.86, 4.2.1.58, 4.2.1.59, 4.2.1.60, 4.2.1.61 | SPG_0390 | -
MNXR196_i: (3R)-3-Hydroxyoctanoyl-[acyl-carrier-protein]:NADP+ oxidoreductase | H(+) + 3-Oxooctanoyl-[acp] + NADPH ⇌ (3R)-3-Hydroxyoctanoyl-[acyl-carrier protein] + NADP(+) | intracellular | 1.1.1.100, 2.3.1.85, 2.3.1.86 | SPG_0387 or SPG_0723 | -
MNXR152_i: (3R)-3-Hydroxybutanoyl-[acyl-carrier-protein] hydro-lyase | H2O + trans-Oct-2-enoyl-[acp] ⇌ (3R)-3-Hydroxyoctanoyl-[acyl-carrier protein] | intracellular | 2.3.1.85, 2.3.1.86, 4.2.1.58, 4.2.1.59, 4.2.1.61 | SPG_0390 | -
MNXR195_i: (3R)-3-Hydroxyhexanoyl-[acyl-carrier-protein]:NADP+ oxidoreductase | H(+) + 3-Oxohexanoyl-[acp] + NADPH ⇌ (R)-3-Hydroxyhexanoyl-[acp] + NADP(+) | intracellular | 1.1.1.100, 2.3.1.85, 2.3.1.86 | SPG_0387 or SPG_0723 | -
MNXR151_i: (3R)-3-Hydroxybutanoyl-[acyl-carrier-protein] hydro-lyase | H2O + trans-Hex-2-enoyl-[acp] ⇌ (R)-3-Hydroxyhexanoyl-[acp] | intracellular | 2.3.1.85, 2.3.1.86, 4.2.1.58, 4.2.1.59 | SPG_0390 | -
MNXR15709_i: (3R)-3-Hydroxybutanoyl-[acyl-carrier protein]:NADP+ oxidoreductase | H(+) + acetoacetyl-[acyl-carrier protein] + NADPH ⇌ NADP(+) + (3R)-3-Hydroxybutanoyl-[acyl-carrier protein] | intracellular | 1.1.1.100, 2.3.1.85, 2.3.1.86 | SPG_0387 or SPG_0723 | -
MNXR7646_i: (3R)-3-Hydroxybutanoyl-[acyl-carrier-protein] hydro-lyase | H2O + But-2-enoyl-[acyl-carrier protein] ⇌ (3R)-3-Hydroxybutanoyl-[acyl-carrier protein] | intracellular | 4.2.1.58, 4.2.1.59 | SPG_0390 | -
MNXR1836_i: Hexadecanoyl-[acyl-carrier protein:malonyl-CoA C-acyltransferase(decarboxylating, oxoacyl- and enoyl-reducing and thioester-hydrolysing) | H(+) + trans-Hexadec-2-enoyl-[acp] + NADPH ⇌ NADP(+) + palmitoyl-[acyl-carrier protein] | intracellular | 1.3.1.10, 2.3.1.85 | SPG_0385 | -
MNXR1832_i: Tetradecanoyl-[acyl-carrier protein]:malonyl-CoA C-acyltransferase(decarboxylating, oxoacyl- and enoyl-reducing and thioester-hydrolysing) | H(+) + trans-Tetradec-2-enoyl-[acp] + NADPH ⇌ NADP(+) + myristoyl-[acyl-carrier protein] | intracellular | 1.3.1.10, 2.3.1.85 | SPG_0385 | -
MNXR1826_i: Decanoyl-[acyl-carrier protein]:malonyl-CoA C-acyltransferase(decarboxylating, oxoacyl- and enoyl-reducing and thioester-hydrolysing) | H(+) + trans-Dec-2-enoyl-[acp] + NADPH ⇌ decanoyl-[acyl-carrier protein] + NADP(+) | intracellular | 1.3.1.10, 2.3.1.85 | SPG_0385 | -
MNXR1825_i: Decanoyl-[acyl-carrier protein]:malonyl-CoA C-acyltransferase(decarboxylating, oxoacyl- and enoyl-reducing) | H(+) + NADH(2-) + trans-Dec-2-enoyl-[acp] ⇌ decanoyl-[acyl-carrier protein] + NAD(+) | intracellular | 1.3.1.9, 2.3.1.86 | SPG_0385 | -
MNXR36128_i: Decanoyl-[acyl-carrier protein]:malonyl-[acyl-carrier-protein] C-acyltransferase (decarboxylating) | CO(2) + 3-Oxododecanoyl-[acp] + holo-[acyl-carrier protein] ⇌ decanoyl-[acyl-carrier protein] + carboxyacetyl-[acyl-carrier protein] | intracellular | 2.3.1.179, 2.3.1.180, 2.3.1.41, 2.3.1.85, 2.3.1.86 | SPG_0388 | -
MNXR36127_i: Octanoyl-[acyl-carrier protein]:malonyl-[acyl-carrier-protein] C-acyltransferase (decarboxylating) | CO(2) + 3-Oxodecanoyl-[acp] + holo-[acyl-carrier protein] ⇌ carboxyacetyl-[acyl-carrier protein] + octanoyl-[acyl-carrier protein] | intracellular | 2.3.1.179, 2.3.1.180, 2.3.1.41, 2.3.1.85, 2.3.1.86 | SPG_0388 | -
MNXR36126_i: hexanoyl-[acyl-carrier protein]:malonyl-[acyl-carrier-protein] C-acyltransferase (decarboxylating) | CO(2) + 3-Oxooctanoyl-[acp] + holo-[acyl-carrier protein] ⇌ carboxyacetyl-[acyl-carrier protein] + Hexanoyl-[acp] | intracellular | 2.3.1.179, 2.3.1.180, 2.3.1.41, 2.3.1.85, 2.3.1.86 | SPG_0388 | -
MNXR1845_i: Hexanoyl-[acyl-carrier protein]:malonyl-CoA C-acyltransferase(decarboxylating, oxoacyl- and enoyl-reducing) | H(+) + NADH(2-) + trans-Hex-2-enoyl-[acp] ⇌ Hexanoyl-[acp] + NAD(+) | intracellular | 1.3.1.9, 2.3.1.86 | SPG_0385 | -
MNXR1846_i: Hexanoyl-[acyl-carrier protein]:oxoacyl- and enoyl-reducing and thioester-hydrolysing) | H(+) + trans-Hex-2-enoyl-[acp] + NADPH ⇌ Hexanoyl-[acp] + NADP(+) | intracellular | 1.3.1.10, 2.3.1.85 | SPG_0385 | -
MNXR1848_i: Octanoyl-[acyl-carrier protein]:malonyl-CoA C-acyltransferase(decarboxylating, oxoacyl- and enoyl-reducing and thioester-hydrolysing) | H(+) + trans-Oct-2-enoyl-[acp] + NADPH ⇌ NADP(+) + octanoyl-[acyl-carrier protein] | intracellular | 1.3.1.10, 2.3.1.85 | SPG_0385 | -
MNXR1844_i: Butyryl-[acyl-carrier protein]:malonyl-CoA C-acyltransferase(decarboxylating, oxoacyl- and enoyl-reducing and thioester-hydrolysing) | H(+) + But-2-enoyl-[acyl-carrier protein] + NADPH ⇌ Butyryl-[acp] + NADP(+) | intracellular | 1.3.1.10 | SPG_0385 | -
MNXR1843_i: Butyryl-[acyl-carrier protein]:malonyl-CoA C-acyltransferase(decarboxylating, oxoacyl- and enoyl-reducing) | H(+) + NADH(2-) + But-2-enoyl-[acyl-carrier protein] ⇌ Butyryl-[acp] + NAD(+) | intracellular | 1.3.1.9, 2.3.1.86 | SPG_0385 | -
MNXR36125_i: butyryl-[acyl-carrier protein]:malonyl-[acyl-carrier-protein] C-acyltransferase (decarboxylating) | CO(2) + 3-Oxohexanoyl-[acp] + holo-[acyl-carrier protein] ⇌ carboxyacetyl-[acyl-carrier protein] + Butyryl-[acp] | intracellular | 2.3.1.179, 2.3.1.180, 2.3.1.41, 2.3.1.85, 2.3.1.86 | SPG_0388 | -
MNXR35619_i: Malonyl-CoA:[acyl-carrier-protein] S-malonyltransferase | CoA + carboxyacetyl-[acyl-carrier protein] ⇌ malonyl-CoA(5-) + holo-[acyl-carrier protein] | intracellular | 2.3.1.0, 2.3.1.39, 2.3.1.85, 2.3.1.86 | SPG_0386 | -
MNXR358_i: Acetyl-CoA:carbon-dioxide ligase (ADP-forming) | H(+) + malonyl-CoA(5-) + ADP + phosphate ⇌ acetyl-CoA(4-) + ATP + bicarbonate | intracellular | 6.4.1.2 | SPG_0389 or SPG_0391 or SPG_0392 or SPG_0393 | -
MNXR1847_i: Octanoyl-[acyl-carrier protein]:malonyl-CoA C-acyltransferase(decarboxylating, oxoacyl- and enoyl-reducing) | H(+) + NADH(2-) + trans-Oct-2-enoyl-[acp] ⇌ NAD(+) + octanoyl-[acyl-carrier protein] | intracellular | 1.3.1.9, 2.3.1.86 | SPG_0385 | -